One subsystem of AGORA 1.03 Streptococcus pyogenes MGAS9429, a genome-scale metabolic model of Streptococcus pyogenes MGAS9429: 24 reactions and 15 genes.

1. Carbamoyl-Phosphate Synthase (Glutamine-Hydrolysing), EC 6.3.5.5
   2 ATP + L-glutamine + H2O + Bicarbonate => 2 ADP + Carbamoyl phosphate + L-glutamate(1-) + 2 H+ + phosphate  (cytosol)
   Genes: 370551.3.peg.697 or 370551.3.peg.699

2. aspartate carbamoyltransferase, EC 2.1.3.2
   L-aspartate(1-) + Carbamoyl phosphate => N-Carbamoyl-L-aspartate + H+ + phosphate  (cytosol)
   Genes: 370551.3.peg.696

3. Dihydroorotase, EC 3.5.2.3
   (S)-dihydroorotate + H2O <=> N-Carbamoyl-L-aspartate + H+  (cytosol)
   Genes: 370551.3.peg.765

4. CTP Synthase (Glutamine), EC 6.3.4.2
   ATP + L-glutamine + H2O + UTP => ADP + CTP + L-glutamate(1-) + 2 H+ + phosphate  (cytosol)
   Genes: 370551.3.peg.1612

5. dihydoorotic acid dehydrogenase (quinone8)
   (S)-dihydroorotate + Ubiquinone-8 => Orotate + Ubiquinol-8  (cytosol)
   Genes: 370551.3.peg.1213

6. Orotidine-5-phosphate pyrophosphate phosphoribosyltransferase
   Orotate + 5-Phospho-alpha-D-ribose 1-diphosphate => Orotidine 5-phosphate + Diphosphate  (cytosol)
   Genes: 370551.3.peg.760

7. Orotidine-5-Phosphate Decarboxylase, EC 4.1.1.23
   H+ + Orotidine 5-phosphate => CO2 + UMP  (cytosol)
   Genes: 370551.3.peg.759

8. dihydroorotic acid (menaquinone-8)
   (S)-dihydroorotate + Menaquinone 8 => Menaquinol 8 + Orotate  (cytosol)
   Genes: 370551.3.peg.1213

9. thymidine kinase GTPThymidine
   GTP + Thymidine => dTMP + GDP + H+  (cytosol)

10. Uridine Kinase (ATP:Uridine), EC 2.7.1.213, 2.7.1.48
   ATP + Uridine => ADP + H+ + UMP  (cytosol)
   Genes: g.1107.peg.710

11. cytidine kinase (dCTP:Cytidine)
   Cytidine + dCTP => CMP + dCDP + H+  (cytosol)
   Genes: g.1107.peg.710

12. cytidine kinase (dUTP:Cytidine)
   Cytidine + dUTP => CMP + dUDP + H+  (cytosol)
   Genes: g.1107.peg.710

13. cytidine kinase (dATP:Cytidine)
   Cytidine + dATP => CMP + dADP + H+  (cytosol)
   Genes: g.1107.peg.710

14. cytidine kinase (dGTP:Cytidine)
   Cytidine + dGTP => CMP + dGDP + H+  (cytosol)
   Genes: g.1107.peg.710

15. cytidine kinase (dTTP:Cytidine)
   Cytidine + dTTP => CMP + dTDP + H+  (cytosol)
   Genes: g.1107.peg.710

16. uridine kinase (GTP:Uridine), EC 2.7.1.48
   GTP + Uridine => GDP + H+ + UMP  (cytosol)
   Genes: g.1107.peg.710

17. Urik3, EC 2.7.1.48
   ITP(3-) + Uridine => H+ + IDP(3-) + UMP  (cytosol)
   Genes: g.1107.peg.710

18. uridine kinase (UTP:Uridine)
   Uridine + UTP => H+ + UDP + UMP  (cytosol)
   Genes: g.1107.peg.710

19. uridine kinase (dCTP:Uridine)
   dCTP + Uridine => dCDP + H+ + UMP  (cytosol)
   Genes: g.1107.peg.710

20. uridine kinase (dUTP:Uridine)
   dUTP + Uridine => dUDP + H+ + UMP  (cytosol)
   Genes: g.1107.peg.710

21. uridine kinase (dATP:Uridine)
   dATP + Uridine => dADP + H+ + UMP  (cytosol)
   Genes: g.1107.peg.710

22. uridine kinase (dGTP:Uridine)
   dGTP + Uridine => dGDP + H+ + UMP  (cytosol)
   Genes: g.1107.peg.710

23. uridine kinase (dTTP:Uridine)
   dTTP + Uridine => dTDP + H+ + UMP  (cytosol)
   Genes: g.1107.peg.710

24. yUMP synthetase
   alpha-D-Ribose 5-phosphate + uracil <=> H2O + Pseudouridine 5-phosphate  (cytosol)
   Genes: (g.1107.peg.179 and g.1107.peg.806) or (g.1107.peg.1204 and unknown genes and (g.1107.peg.793 or g.1107.peg.713) and g.1107.peg.1077 and unknown gene)

Genes: 370551.3.peg.696, 370551.3.peg.697, 370551.3.peg.699, 370551.3.peg.1612, 370551.3.peg.1213, 370551.3.peg.765, 370551.3.peg.759, 370551.3.peg.760, g.1107.peg.710, g.1107.peg.179, g.1107.peg.806, g.1107.peg.1204, g.1107.peg.793, g.1107.peg.713, g.1107.peg.1077

Subsystem: Pyrimidine synthesis